One subsystem of Path2Models BMID000000142201, a genome-scale metabolic model of Thioflavicoccus mobilis 8321: 24 reactions and 12 genes.
The model assigns no subsystems; reactions are grouped by the KEGG pathway of their KEGG reaction, so a group may be only a fragment of its pathway. Arrows are two-way because the pipeline did not curate directions.

reaction | equation | compartment | EC | gene rule | PMID
5,10-Methylenetetrahydrofolate:dUMP C-methyltransferase | (6R)-5,10-methylenetetrahydrofolate + dUMP <-> dTMP + dihydrofolate(2-) | intracellular | 2.1.1.45 | Thimo_3375 | -
5,6,7,8-tetrahydrofolate:NAD+ oxidoreductase | H(+) + NADH(2-) + dihydrofolate(2-) <-> (6S)-5,6,7,8-tetrahydrofolate + NAD(+) | intracellular | 1.5.1.3 | Thimo_1078 | -
dihydrofolate:NAD+ oxidoreductase | H(+) + NADH(2-) + folate <-> dihydrofolate(2-) + NAD(+) | intracellular | 1.5.1.3 | Thimo_1078 | -
5,6,7,8-tetrahydrofolate:NADP+ oxidoreductase | H(+) + dihydrofolate(2-) + NADPH <-> NADP(+) + (6S)-5,6,7,8-tetrahydrofolate | intracellular | 1.5.1.3 | Thimo_1078 | -
dihydrofolate:NADP+ oxidoreductase | H(+) + NADPH + folate <-> dihydrofolate(2-) + NADP(+) | intracellular | 1.5.1.3 | Thimo_1078 | -
5-methyltetrahydrofolate:NADP+ oxidoreductase | H(+) + (6R)-5,10-methylenetetrahydrofolate + NADPH <-> 5-methyltetrahydrofolate(2-) + NADP(+) | intracellular | 1.5.1.20, 1.7.99.5 | Thimo_2180 | -
5-Methyltetrahydrofolate:L-homocysteine S-methyltransferase | L-methionine zwitterion + (6S)-5,6,7,8-tetrahydrofolate <-> homocysteine zwitterion + 5-methyltetrahydrofolate(2-) | intracellular | 2.1.1.13, 2.1.1.14 | Thimo_0495 or Thimo_1455 | -
5-methyltetrahydrofolate:NAD+ oxidoreductase | H(+) + NADH(2-) + (6R)-5,10-methylenetetrahydrofolate <-> 5-methyltetrahydrofolate(2-) + NAD(+) | intracellular | 1.5.1.20 | Thimo_2180 | -
5-methyltetrahydrofolate:ferredoxin oxidoreductase | 2 H(+) + 2 reduced ferredoxin + (6R)-5,10-methylenetetrahydrofolate <-> 2 oxidized ferredoxin + 5-methyltetrahydrofolate(2-) | intracellular | 1.5.7.1 | Thimo_2180 | -
5,6,7,8-tetrahydrofolate:NAD+ oxidoreductase | 2 H(+) + 2 NADH(2-) + folate <-> (6S)-5,6,7,8-tetrahydrofolate + 2 NAD(+) | intracellular | 1.5.1.3 | Thimo_1078 | -
5,10-methylenetetrahydrofolate:NAD+ oxidoreductase | (6R)-5,10-methylenetetrahydrofolate + NAD(+) <-> NADH(2-) + (6R)-5,10-methenyltetrahydrofolate | intracellular | 1.5.1.15, 1.5.1.5 | Thimo_0618 | -
R04326 | H2O + N(1)-(5-phospho-D-ribosyl)glycinamide(1-) + (6R)-5,10-methenyltetrahydrofolate <-> 2 H(+) + N(2)-formyl-N(1)-(5-phospho-D-ribosyl)glycinamide(2-) + (6S)-5,6,7,8-tetrahydrofolate | intracellular | 2.1.2.2 | Thimo_1632 | -
10-Formyltetrahydrofolate:5'-phosphoribosylglycinamide formyltransferase | H(+) + N(2)-formyl-N(1)-(5-phospho-D-ribosyl)glycinamide(2-) + (6S)-5,6,7,8-tetrahydrofolate <-> 10-formyltetrahydrofolate(2-) + N(1)-(5-phospho-D-ribosyl)glycinamide(1-) | intracellular | 2.1.2.2 | Thimo_1632 or Thimo_0187 | -
10-Formyltetrahydrofolate:5'-phosphoribosyl-5-amino-4-imidazolecarboxamide formyltransferase | 10-formyltetrahydrofolate(2-) + 5-amino-1-(5-phospho-D-ribosyl)imidazole-4-carboxamide(2-) <-> 5-formamido-1-(5-phospho-D-ribosyl)imidazole-4-carboxamide(2-) + (6S)-5,6,7,8-tetrahydrofolate | intracellular | 2.1.2.3 | Thimo_0187 or Thimo_1632 | -
5,10-Methylenetetrahydrofolate:glycine hydroxymethyltransferase | (6R)-5,10-methylenetetrahydrofolate + H2O + glycine <-> L-serine + (6S)-5,6,7,8-tetrahydrofolate | intracellular | 2.1.2.1 | Thimo_0342 or Thimo_1677 | -
S-aminomethyldihydrolipoylprotein:(6S)-tetrahydrofolate aminomethyltransferase (ammonia-forming) | NH4(+) + dihydrolipoylprotein + (6R)-5,10-methylenetetrahydrofolate <-> (6S)-5,6,7,8-tetrahydrofolate + S(8)-aminomethyldihydrolipoylprotein | intracellular | 2.1.2.10 | Thimo_1677 or Thimo_0342 | -
10-Formyltetrahydrofolate:L-methionyl-tRNA N-formyltransferase | (6S)-5,6,7,8-tetrahydrofolate + N-formylmethionyl-tRNA(fMet) <-> 10-formyltetrahydrofolate(2-) + Met-tRNA(Met) | intracellular | 2.1.2.9 | Thimo_1246 | -
5,10-Methenyltetrahydrofolate 5-hydrolase (decyclizing) | H2O + (6R)-5,10-methenyltetrahydrofolate <-> H(+) + 10-formyltetrahydrofolate(2-) | intracellular | 3.5.4.9, 6.3.4.3 | Thimo_0618 | -
Formate:tetrahydrofolate ligase (ADP-forming) | ATP + formate + (6S)-5,6,7,8-tetrahydrofolate <-> 10-formyltetrahydrofolate(2-) + ADP + phosphate | intracellular | 3.5.4.9, 6.3.4.3 | Thimo_0187 or Thimo_1632 | -
5,6,7,8-tetrahydrofolate:NADP+ oxidoreductase | 2 H(+) + 2 NADPH + folate <-> 2 NADP(+) + (6S)-5,6,7,8-tetrahydrofolate | intracellular | 1.5.1.3 | Thimo_1078 | -
5,10-methylenetetrahydrofolate:NADP+ oxidoreductase | (6R)-5,10-methylenetetrahydrofolate + NADP(+) <-> (6R)-5,10-methenyltetrahydrofolate + NADPH | intracellular | 1.5.1.5 | Thimo_0618 | -
5-Formyltetrahydrofolate cyclo-ligase (ADP-forming) | H(+) + ATP + 5-Formyltetrahydrofolate <-> H(+) + (6R)-5,10-methenyltetrahydrofolate + ADP + phosphate | intracellular | 6.3.3.2 | Thimo_1190 | -
S-Aminomethyldihydrolipoylprotein:(6S)-tetrahydrofolate aminomethyltransferase (ammonia-forming) | H2O + (6R)-5,10-methenyltetrahydrofolate <-> H(+) + 5-Formyltetrahydrofolate | intracellular | 2.1.2.10 | Thimo_1677 | -
5,10-Methylenetetrahydrofolate:D-alanine 2-hydroxymethyltransferase | D-alanine zwitterion + (6R)-5,10-methylenetetrahydrofolate + H2O <-> 2-methylserine zwitterion + (6S)-5,6,7,8-tetrahydrofolate | intracellular | 2.1.2.7 | Thimo_0342 or Thimo_1677 | -

Subsystem: One carbon pool by folate